Model Exported from COBRA Toolbox (emilpaulitz/PCM): MetaCyc:methylerythritol phosphate pathway I
Organism: an organism or community that the file does not name
6 reactions and 9 genes.

1. isopentenyl-diphosphate Delta3-Delta2-isomerase, EC 5.3.3.2
   [PR0101] Isopentenyl_diphosphate <-> Dimethylallyl_diphosphate  (chloroplast)
   Genes: lcl_NC_015441.3_prot_NP_001289822.2_1714 or lcl_NC_015442.3_prot_NP_001234853.1_2331

2. 1-deoxy-D-xylulose-5-phosphate_isomeroreductase, EC 1.1.1.267
   NADP+ + 2-C-Methyl-D-erythritol_4-phosphate <-> NADPH + H+, proton + 1-Deoxy-D-xylulose_5-phosphate  (chloroplast)
   Genes: DXR or lcl_NC_015440.3_prot_NP_001234553.2_2622

3. 1-deoxy-D-xylulose-5-phosphate_synthase, EC 2.2.1.7
   Pyruvate + H+, proton + Glyceraldehyde 3-phosphate -> CO2, carbon dioxide + 1-Deoxy-D-xylulose_5-phosphate  (chloroplast)
   Genes: dxs2 or lcl_NC_015438.3_prot_NP_001234672.1_1430

4. 2-C-methyl-D-erythritol 4-phosphate cytidylyltransferase, EC 2.7.7.60
   Cytidine triphosphate + H+, proton + 2-C-Methyl-D-erythritol_4-phosphate <-> Diphosphate, Pyrophosphate + 4-Cytidine_5-diphospho-2-C-methyl-D-erythritol  (chloroplast)
   Genes: LOC101251334

5. CDP-ME_kinase, EC 2.7.1.148
   Adenosine 5-triphosphate + 4-Cytidine_5-diphospho-2-C-methyl-D-erythritol -> Adenosine 5-diphosphate + H+, proton + 2-Phospho-4-cytidine_5-diphospho-2-C-methyl-D-erythritol  (chloroplast)
   Genes: LOC543658

6. 2-Phospho-4-(cytidine 5'-diphospho)-2-C-methyl-D-erythritol CMP-lyase (cyclizing), EC 4.6.1.12
   2-Phospho-4-cytidine_5-diphospho-2-C-methyl-D-erythritol -> Cytidine 5-monophosphate + 2-C-Methyl-D-erythritol 2 4-cyclodiphosphate  (chloroplast)
   Genes: LOC101246365

Genes: lcl_NC_015441.3_prot_NP_001289822.2_1714, lcl_NC_015442.3_prot_NP_001234853.1_2331, LOC101246365, dxs2, lcl_NC_015438.3_prot_NP_001234672.1_1430, DXR, lcl_NC_015440.3_prot_NP_001234553.2_2622, LOC101251334, LOC543658